Glycosphingolipid biosynthesis-lacto and neolacto series in an organism or community that the file does not name
Subsystem of modelColonErrors (franciscozorrilla/Chalmers-iGEM2018), a genome-scale metabolic model of an organism or community that the file does not name. It holds 35 reactions.

1. Lactosylceramide 1, 3-N-Acetyl-Beta-D-Glucosaminyltransferase, EC 2.4.1.206
   LacCer pool + UDP-N-acetylglucosamine => lc3Cer + UDP  (cytosol)

2. Glucosaminylgalactosylglucosylceramide Beta-Galactosyltransferase, EC 2.4.1.86
   lc3Cer + UDP-galactose => lc4Cer + UDP  (cytosol)

3. Galactoside 2-Alpha-L-Fucosyltransferase, EC 2.4.1.69
   GDP-L-fucose + lc4Cer => GDP + IV2Fuc-Lc4Cer  (cytosol)

4. HMR 0867, EC 2.4.1.40
   IV2Fuc-Lc4Cer + UDP-N-acetyl-D-galactosamine => type I A glycolipid + UDP  (cytosol)

5. 3-Galactosyl-N-Acetylglucosaminide 4-Alpha-L-Fucosyltransferase, EC 2.4.1.65
   GDP-L-fucose + type I A glycolipid => fucacgalfucgalacglcgalgluside heparan sulfate + GDP  (cytosol)

6. HMR_0865, EC 2.4.1.87
   lc4Cer + UDP-galactose => G00038 + UDP  (cytosol)

7. HMR_0866, EC 2.4.1.69
   G00038 + GDP-L-fucose => GDP + type I B glycolipid  (cytosol)

8. 3-Galactosyl-N-Acetylglucosaminide 4-Alpha-L-Fucosyltransferase, EC 2.4.1.65
   G00040 + GDP <=> GDP-L-fucose + type I B glycolipid  (cytosol)

9. HMR_0883, EC 2.4.1.69
   GDP-L-fucose + paragloboside => GDP + IV2Fuc-nLc4Cer  (cytosol)

10. HMR_0884, EC 2.4.1.40
   IV2Fuc-nLc4Cer + UDP-N-acetyl-D-galactosamine => type II A antigen + UDP  (cytosol)

11. HMR_0885, EC 2.4.1.-
   type II A antigen + UDP-galactose => G00057 + UDP  (cytosol)

12. HMR_0886, EC 2.4.1.69
   G00057 + GDP-L-fucose => GDP + type III H glycolipid  (cytosol)

13. HMR_0893, EC 2.4.1.152
   GDP-L-fucose + nLc8Cer => G00084 + GDP  (cytosol)

14. HMR_0894, EC 2.4.1.-
   G00084 + GDP-L-fucose => G00085 + GDP  (cytosol)

15. HMR_0895, EC 2.4.1.-
   G00085 + GDP-L-fucose => G00086 + GDP  (cytosol)

16. HMR_0898, EC 2.4.1.69
   GDP-L-fucose + nLc6Cer => GDP + VI2Fuc-nLc6  (cytosol)

17. HMR_0899, EC 2.4.1.152
   GDP-L-fucose + VI2Fuc-nLc6 => G00081 + GDP  (cytosol)

18. HMR_0900, EC 2.4.1.-
   G00081 + GDP-L-fucose => G00082 + GDP  (cytosol)

19. HMR_0902, EC 2.4.1.40
   UDP-N-acetyl-D-galactosamine + VI2Fuc-nLc6 => G00072 + UDP  (cytosol)

20. HMR_0903, EC 2.4.1.-
   G00072 + UDP-galactose => G00073 + UDP  (cytosol)

21. HMR_0904, EC 2.4.1.69
   G00073 + GDP-L-fucose => G00074 + GDP  (cytosol)

22. Galactoside 2-Alpha-L-Fucosyltransferase, EC 2.4.1.69
   GDP-L-fucose + iso-nLc8Cer => GDP + monofucosyllactoisooctaosylceramide  (cytosol)

23. Galactoside 2-Alpha-L-Fucosyltransferase, EC 2.4.1.69
   GDP-L-fucose + monofucosyllactoisooctaosylceramide => G00079 + GDP  (cytosol)

24. 4-Galactosyl-N-Acetylglucosaminide 3-Alpha-L-Fucosyltransferase, EC 2.4.1.-
   GDP-L-fucose + nLc6Cer => GDP + III3Fuc-nLc6Cer  (cytosol)

25. HMR 0875, EC 2.4.1.-
   lc3Cer + UDP-galactose => paragloboside + UDP  (cytosol)

26. Neolactotetraosylceramide Alpha-2, 3-Sialyltransferase, EC 2.4.99.10
   CMP-N-acetylneuraminate + paragloboside => CMP + sialyl-3-paragloboside  (cytosol)

27. Alpha-N-Acetylneuraminate Alpha-2, 8-Sialyltransferase, EC 2.4.99.8
   CMP-N-acetylneuraminate + sialyl-3-paragloboside => 3,8-LD1 + CMP  (cytosol)

28. N-Acetyllactosaminide Beta-1, 3-N-Acetylglucosaminyltransferase, EC 2.4.1.149, 2.4.1.163
   paragloboside + UDP-N-acetylglucosamine => nLc5Cer + UDP  (cytosol)

29. HMR 0890, EC 2.4.1.-
   nLc5Cer + UDP-galactose => nLc6Cer + UDP  (cytosol)

30. HMR_0891, EC 2.4.1.149
   nLc6Cer + UDP-N-acetylglucosamine => nLc7Cer + UDP  (cytosol)

31. HMR_0892, EC 2.4.1.-
   nLc7Cer + UDP-galactose => nLc8Cer + UDP  (cytosol)

32. HMR 0906, EC 2.4.1.150
   nLc6Cer + UDP-N-acetylglucosamine => G00077 + UDP  (cytosol)

33. HMR 0907, EC 2.4.1.-
   G00077 + UDP-galactose => iso-nLc8Cer + UDP  (cytosol)

34. HMR 0910, EC 2.4.99.10
   CMP-N-acetylneuraminate + nLc6Cer => CMP + VI3NeuAc-nLc6Cer  (cytosol)

35. UDP-Alpha-D-Galactose:Sphingosine 1-Beta-Galactosyltransferase, EC 2.4.1.23
   sphingosine + UDP-galactose <=> psychosine + UDP  (cytosol)